Pathway: Biosynthesis of amino acids - Chlamydia trachomatis L2b/UCH-2
KEGG pathway ctru01230
Organism: Chlamydia trachomatis L2b/UCH-2 (Prokaryotes > Bacteria > Chlamydiota > Chlamydia)
Genes are placed on KEGG's reference pathway by orthology. The organism may not use every step.
Class: Pathway map

[Shikimate pathway, phosphoenolpyruvate + erythrose-4P => chorismate (module M00022, complete in this genome)]
(1) Phosphoenolpyruvate + D-Erythrose 4-phosphate => 2-Dehydro-3-deoxy-D-arabino-heptonate 7-phosphate. Phosphoenolpyruvate + D-Erythrose 4-phosphate + H2O <=> 2-Dehydro-3-deoxy-D-arabino-heptonate 7-phosphate + Orthophosphate (R01826, EC 2.5.1.54). Catalysed by 3-deoxy-7-phosphoheptulonate synthase: L2BUCH2_00395.
(2) 2-Dehydro-3-deoxy-D-arabino-heptonate 7-phosphate => 3-Dehydroquinate. 2-Dehydro-3-deoxy-D-arabino-heptonate 7-phosphate <=> 3-Dehydroquinate + Orthophosphate (R03083, EC 4.2.3.4). Catalysed by 3-dehydroquinate synthase: L2BUCH2_00382.
(3) 3-Dehydroquinate => 3-Dehydroshikimate. 3-Dehydroquinate <=> 3-Dehydroshikimate + H2O (R03084, EC 4.2.1.10). Catalysed by 3-dehydroquinate dehydratase / shikimate dehydrogenase: L2BUCH2_00383.
(4) 3-Dehydroshikimate => Shikimate. Shikimate + NADP+ <=> 3-Dehydroshikimate + NADPH + H+ (R02413, EC 1.1.1.25). Catalysed by 3-dehydroquinate dehydratase / shikimate dehydrogenase: L2BUCH2_00383.
(5) Shikimate => Shikimate 3-phosphate. ATP + Shikimate <=> ADP + Shikimate 3-phosphate (R02412, EC 2.7.1.71). Catalysed by shikimate kinase: L2BUCH2_00380.
(6) Shikimate 3-phosphate => 5-O-(1-Carboxyvinyl)-3-phosphoshikimate. Phosphoenolpyruvate + Shikimate 3-phosphate <=> Orthophosphate + 5-O-(1-Carboxyvinyl)-3-phosphoshikimate (R03460, EC 2.5.1.19). Catalysed by 3-phosphoshikimate 1-carboxyvinyltransferase: L2BUCH2_00379.
(7) 5-O-(1-Carboxyvinyl)-3-phosphoshikimate => Chorismate. 5-O-(1-Carboxyvinyl)-3-phosphoshikimate <=> Chorismate + Orthophosphate (R01714, EC 4.2.3.5). Catalysed by chorismate synthase: L2BUCH2_00381.

[Glycolysis, core module involving three-carbon compounds (module M00002, complete in this genome)]
(1) Glycerone phosphate <=> D-Glyceraldehyde 3-phosphate. D-Glyceraldehyde 3-phosphate <=> Glycerone phosphate (R01015, EC 5.3.1.1). Catalysed by triosephosphate isomerase (TIM): L2BUCH2_00337.
(2) D-Glyceraldehyde 3-phosphate <=> 3-Phospho-D-glyceroyl phosphate. D-Glyceraldehyde 3-phosphate + Orthophosphate + NAD+ <=> 3-Phospho-D-glyceroyl phosphate + NADH + H+ (R01061, EC 1.2.1.12). Catalysed by glyceraldehyde 3-phosphate dehydrogenase (phosphorylating): L2BUCH2_00531.
(3) 3-Phospho-D-glyceroyl phosphate <=> 3-Phospho-D-glycerate. ATP + 3-Phospho-D-glycerate <=> ADP + 3-Phospho-D-glyceroyl phosphate (R01512, EC 2.7.2.3). Catalysed by phosphoglycerate kinase: L2BUCH2_00732.
(4) 3-Phospho-D-glycerate <=> 2-Phospho-D-glycerate. 2-Phospho-D-glycerate <=> 3-Phospho-D-glycerate (R01518, EC 5.4.2.11). Catalysed by 2,3-bisphosphoglycerate-dependent phosphoglycerate mutase: L2BUCH2_00762.
(5) 2-Phospho-D-glycerate <=> Phosphoenolpyruvate. 2-Phospho-D-glycerate <=> Phosphoenolpyruvate + H2O (R00658, EC 4.2.1.11). Catalysed by enolase 1/2/3: L2BUCH2_00614.
(6) Phosphoenolpyruvate => Pyruvate. ATP + Pyruvate <=> ADP + Phosphoenolpyruvate (R00200, EC 2.7.1.40). Catalysed by pyruvate kinase: L2BUCH2_00342.

[Pentose phosphate pathway, non-oxidative phase, fructose-6P => ribose-5P (module M00007, complete in this genome)]
(1) D-Fructose 6-phosphate + D-Glyceraldehyde 3-phosphate <=> D-Erythrose 4-phosphate + D-Xylulose 5-phosphate (R01067, EC 2.2.1.1). Catalysed by transketolase: L2BUCH2_00797.
(2) D-Erythrose 4-phosphate + D-Fructose 6-phosphate <=> Sedoheptulose 7-phosphate + D-Glyceraldehyde 3-phosphate. Sedoheptulose 7-phosphate + D-Glyceraldehyde 3-phosphate <=> D-Erythrose 4-phosphate + D-Fructose 6-phosphate (R08575, EC 2.2.1.2). Catalysed by transaldolase: L2BUCH2_00318.
(3) Sedoheptulose 7-phosphate + D-Glyceraldehyde 3-phosphate <=> D-Ribose 5-phosphate + D-Xylulose 5-phosphate (R01641, EC 2.2.1.1). Catalysed by transketolase: L2BUCH2_00797.
(4) D-Xylulose 5-phosphate <=> D-Ribulose 5-phosphate. D-Ribulose 5-phosphate <=> D-Xylulose 5-phosphate (R01529, EC 5.1.3.1). Catalysed by ribulose-phosphate 3-epimerase: L2BUCH2_00123.
(5) D-Ribulose 5-phosphate <=> D-Ribose 5-phosphate. D-Ribose 5-phosphate <=> D-Ribulose 5-phosphate (R01056, EC 5.3.1.6). Catalysed by ribose 5-phosphate isomerase A: L2BUCH2_00216.

[Lysine biosynthesis, DAP aminotransferase pathway, aspartate => lysine (module M00527, partly present)]
(1) L-Aspartate => 4-Phospho-L-aspartate. ATP + L-Aspartate <=> ADP + 4-Phospho-L-aspartate (R00480, EC 2.7.2.4). Catalysed by aspartate kinase: L2BUCH2_00375.
(2) 4-Phospho-L-aspartate => L-Aspartate 4-semialdehyde. L-Aspartate 4-semialdehyde + Orthophosphate + NADP+ <=> 4-Phospho-L-aspartate + NADPH + H+ (R02291, EC 1.2.1.11). Catalysed by aspartate-semialdehyde dehydrogenase: L2BUCH2_00376.
(3) L-Aspartate 4-semialdehyde => (2S,4S)-4-Hydroxy-2,3,4,5-tetrahydrodipicolinate. L-Aspartate 4-semialdehyde + Pyruvate <=> (2S,4S)-4-Hydroxy-2,3,4,5-tetrahydrodipicolinate + H2O (R10147, EC 4.3.3.7). Catalysed by 4-hydroxy-tetrahydrodipicolinate synthase: L2BUCH2_00374.
(4) (2S,4S)-4-Hydroxy-2,3,4,5-tetrahydrodipicolinate => 2,3,4,5-Tetrahydrodipicolinate. 2,3,4,5-Tetrahydrodipicolinate + NAD+ + H2O <=> (2S,4S)-4-Hydroxy-2,3,4,5-tetrahydrodipicolinate + NADH + H+ (R04198, EC 1.17.1.8). Catalysed by 4-hydroxy-tetrahydrodipicolinate reductase: L2BUCH2_00377. Alternatively: 2,3,4,5-Tetrahydrodipicolinate + NADP+ + H2O <=> (2S,4S)-4-Hydroxy-2,3,4,5-tetrahydrodipicolinate + NADPH + H+ (R04199, EC 1.17.1.8). Catalysed by 4-hydroxy-tetrahydrodipicolinate reductase: L2BUCH2_00377.
(5) 2,3,4,5-Tetrahydrodipicolinate => LL-2,6-Diaminoheptanedioate. LL-2,6-Diaminoheptanedioate + 2-Oxoglutarate <=> 2,3,4,5-Tetrahydrodipicolinate + L-Glutamate + H2O (R07613, EC 2.6.1.83). Catalysed by LL-diaminopimelate aminotransferase: L2BUCH2_00404.
(6) LL-2,6-Diaminoheptanedioate <=> meso-2,6-Diaminoheptanedioate (R02735, EC 5.1.1.7). Catalysed by diaminopimelate epimerase: L2BUCH2_00448.
(7) meso-2,6-Diaminoheptanedioate => L-Lysine. Reaction R00451. No gene is listed for this step.

[Further reactions]
Indoleglycerol phosphate => L-Tryptophan. L-Serine + Indoleglycerol phosphate <=> L-Tryptophan + D-Glyceraldehyde 3-phosphate + H2O (R02722, EC 4.2.1.20). Catalysed by tryptophan synthase alpha chain: L2BUCH2_00171; tryptophan synthase beta chain: L2BUCH2_00170.
D-Fructose 6-phosphate <=> D-Fructose 1,6-bisphosphate. ATP + D-Fructose 6-phosphate <=> ADP + D-Fructose 1,6-bisphosphate (R00756, EC 2.7.1.11). Catalysed by 6-phosphofructokinase 1: L2BUCH2_00206.
D-Fructose 1,6-bisphosphate <=> D-Glyceraldehyde 3-phosphate. D-Fructose 1,6-bisphosphate <=> Glycerone phosphate + D-Glyceraldehyde 3-phosphate (R01068, EC 4.1.2.13). Catalysed by fructose-bisphosphate aldolase, class I: L2BUCH2_00218.
Phenylpyruvate => L-Phenylalanine. L-Phenylalanine + 2-Oxoglutarate <=> Phenylpyruvate + L-Glutamate (R00694, EC 2.6.1.1). Catalysed by aspartate aminotransferase: L2BUCH2_00669.
3-(4-Hydroxyphenyl)pyruvate => L-Tyrosine. L-Tyrosine + 2-Oxoglutarate <=> 3-(4-Hydroxyphenyl)pyruvate + L-Glutamate (R00734, EC 2.6.1.1). Catalysed by aspartate aminotransferase: L2BUCH2_00669.
L-Aspartate <=> Oxaloacetate. L-Aspartate + 2-Oxoglutarate <=> Oxaloacetate + L-Glutamate (R00355, EC 2.6.1.1). Catalysed by aspartate aminotransferase: L2BUCH2_00669.
Glycine <=> L-Serine. 5,10-Methylenetetrahydrofolate + Glycine + H2O <=> Tetrahydrofolate + L-Serine (R00945, EC 2.1.2.1). Catalysed by glycine hydroxymethyltransferase: L2BUCH2_00450.

[Modules complete in this genome]
Shikimate pathway, phosphoenolpyruvate + erythrose-4P => chorismate (M00022)
Glycolysis, core module involving three-carbon compounds (M00002)
Pentose phosphate pathway, non-oxidative phase, fructose-6P => ribose-5P (M00007)
